iCN718 strain model 470.1295: Fatty acid metabolism
Organism: Acinetobacter baumannii strain 470.1295
9 reactions and 14 genes.

1. TAM2
   Dodecanoyl-ACP + FADH2 + O2 <=> Acyl carrier protein + Beta hydroxy dodecanoic acid + FAD  (cytosol)
   Genes: ABAYE2014

2. TAM1
   Dodecanoyl-ACP + O2 + Rubredoxin reduced <=> Acyl carrier protein + Beta hydroxy dodecanoic acid + Rubredoxin oxidized  (cytosol)
   Genes: ABAYE2014

3. TAM3
   O2 + Rubredoxin reduced + Tetradecanoyl-ACP <=> Acyl carrier protein + Beta hydroxy tetradecanoic acid + Rubredoxin oxidized  (cytosol)
   Genes: ABAYE2014

4. TAM4
   FADH2 + O2 + Tetradecanoyl-ACP <=> Acyl carrier protein + Beta hydroxy tetradecanoic acid + FAD  (cytosol)
   Genes: ABAYE2014

5. Rubredoxin oxidoreductase
   NADH + 2 Rubredoxin oxidized <=> H+ + NAD+ + 2 Rubredoxin reduced  (cytosol)
   Genes: ABAYE2799 or ABAYE2843

6. TAM5
   Alkane + O2 + Rubredoxin reduced <=> Primary alcohol + Rubredoxin oxidized  (cytosol)
   Genes: ABAYE2014

7. ALCDHYD
   NAD+ + Primary alcohol <=> Aldehyde + NADH  (cytosol)
   Genes: ABAYE0763 or ABAYE1463 or ABAYE1522 or ABAYE1861 or p2ABAYE0004 or p3ABAYE0020 or p3ABAYE0024

8. ALDDHYD
   Aldehyde + NAD+ <=> 0.041 Beta hydroxy dodecanoic acid + 0.015 Decanoic acid + 0.048 Dodecanoic acid + 0.017 Heptadecanoic acid + 0.016 Heptadecenoic acid + 0.281 Hexadecanoic acid + 0.192 Hexadecenoic acid + NADH + 0.008 Octadecanoic acid + 0.375 Octadecenoic acid + 0.003 Pentadecanoic acid + 0.003 Tetradecanoic acid  (cytosol)
   Genes: ABAYE1028 or ABAYE1460 or ABAYE2333 or ABAYE2837

9. FDR
   NADPH + Rubredoxin oxidized <=> H+ + NADP+ + Rubredoxin reduced  (cytosol)
   Genes: ABAYE2843